Porphyrin and chlorophyll metabolism in an organism or community that the file does not name
Subsystem of AAA041L13 (joshamilton/Hamilton_acI_2017), a genome-scale metabolic model of an organism or community that the file does not name. It holds 4 reactions and 4 genes.
The model file names no subsystems; reactions are grouped by the subsystem or pathway that their identifiers have in BiGG, VMH, KEGG or MetaCyc, so a group may be only a fragment of its pathway.

1. (S)-4-Amino-5-oxopentanoate 4,5-aminomutase, EC 5.4.3.8
   5-Aminolevulinate <=> L-Glutamate1-semialdehyde  (cytosol)
   Genes: AAA041L13_CDS_2476

2. Heme O synthase, EC 2.5.1.-
   Heme + Farnesyldiphosphate <=> hemeO  (cytosol)
   Genes: AAA041L13_CDS_2299

3. L-Glutamate:tRNA(Glu) ligase (AMP-forming), EC 6.1.1.17, 6.1.1.24
   L-Glutamate + tRNA-Glu => L-Glutamyl-tRNA-Glu  (cytosol)
   Genes: AAA041L13_CDS_1458

4. Coproporphyrinogen:oxygen oxidoreductase(decarboxylating), EC 1.3.3.3
   CoproporphyrinogenIII <=> ProtoporphyrinogenIX  (cytosol)
   Genes: AAA041L13_CDS_1467